Model Exported from COBRA Toolbox (emilpaulitz/PCM): glycerophospholipid metabolism
Organism: an organism or community that the file does not name
4 reactions and 5 genes.

1. phospholipase D (PLD_h1), EC 3.1.4.4
   H2O, water [cytosol] + [GP0101] PC(16:0/18:2(9Z,12Z)) [outerChloroplastEnvelopeMembrane] -> Choline [cytosol] + H+, proton [cytosol] + [GP1001] PA(16:0/18:2(9Z,12Z)), eukaryotic [outerChloroplastEnvelopeMembrane]

2. phospholipase D (PLD_h2), EC 3.1.4.4
   H2O, water [cytosol] + [GP0101] PC(18:2(9Z,12Z)/18:2(9Z,12Z)) [outerChloroplastEnvelopeMembrane] -> Choline [cytosol] + H+, proton [cytosol] + [GP1001] PA(18:2(9Z,12Z)/18:2(9Z,12Z)) [outerChloroplastEnvelopeMembrane]

3. sn-Glycerol-3-phosphate:NAD+ 2-oxidoreductase (R00842), EC 1.1.1.8
   NADH + H+, proton + Dihydroxyacetone phosphate -> NAD+ + sn-Glycerol 3-phosphate  (chloroplast)

4. sn-glycerol-3-phosphate:NADP+ 2-oxidoreductase (R00844), EC 1.1.1.94
   NADP+ + sn-Glycerol 3-phosphate -> NADPH + H+, proton + Dihydroxyacetone phosphate  (chloroplast)
   Genes: GRMZM2G063258_T02.CDS or GRMZM2G063258_T03.CDS or GRMZM2G063258_T05.CDS or GRMZM2G063258_T04.CDS or GRMZM2G063258_T01.CDS
   Note: Evidence and GPR from Uniprot or BRENDA